1403335.5 (emmamglass/PATHGENN): Thiamine metabolism
Organism: Porphyromonas gingivalis 381
8 reactions and 10 genes.
The model file names no subsystems; reactions are grouped by the subsystem or pathway that their identifiers have in BiGG, VMH, KEGG or MetaCyc, so a group may be only a fragment of its pathway.
The model names genes by KEGG entries, such as pgn:PGN_0159. These are probably homologs, not this organism's own genes.

1. Hydroxymethylpyrimidine Kinase (Phosphorylating), EC 2.7.1.49
   Toxopyrimidine + ATP <=> ADP + H+ + 4-Amino-5-phosphomethyl-2-methylpyrimidine  (cytosol)
   Genes: pgn:PGN_0159 or peo:AS203_08770 or pje:CRM71_07580

2. Hydroxymethylpyrimidine Phosphokinase, EC 2.7.4.7
   4-Amino-5-phosphomethyl-2-methylpyrimidine + ATP <=> 4-Amino-2-methyl-5-diphosphomethylpyrimidine + ADP  (cytosol)
   Genes: pgn:PGN_0159 or peo:AS203_08770 or pje:CRM71_07580

3. Tmp-Ppase, EC 2.5.1.3
   4-Methyl-5--2-phosphoethyl-thiazole + H+ + 4-Amino-2-methyl-5-diphosphomethylpyrimidine <=> Thiamine phosphate + PPi  (cytosol)
   Genes: pgn:PGN_0159

4. Rxnqt-4191.D, EC 3.1.3.-, 3.1.3.100, 3.1.3.2
   H2O + Thiamine phosphate => Thiamin + Phosphate + H+  (cytosol)
   Genes: llm:llmg_1854 or pgn:PGN_1049 or psuu:Psuf_007680 or pgn:PGN_1831

5. Thiamine Pyrophosphokinase, EC 2.7.6.2
   ATP + Thiamin <=> AMP + TPP + H+  (cytosol)
   Genes: pgi:PG_1897

6. Thiamin Diphosphate Phosphohydrolase, EC 3.6.1.15
   H2O + TPP <=> Phosphate + H+ + Thiamine phosphate  (cytosol)
   Genes: psuu:Psuf_007680 or pgn:PGN_1831

7. ATP:thiamin-phosphate phosphotransferase, EC 2.7.4.16
   ATP + Thiamine phosphate => ADP + TPP  (cytosol)
   Genes: pgn:PGN_0678

8. 1-Deoxy-D-Xylulose-5-Phosphate Synthase, EC 2.2.1.7
   Pyruvate + H+ + Glyceraldehyde3-phosphate => CO2 + 1-deoxy-D-xylulose5-phosphate  (cytosol)
   Genes: pgn:PGN_2081